# Quorum sensing - Pseudomonas putida S16
KEGG pathway ppt02024
Organism: Pseudomonas putida S16 (Prokaryotes > Bacteria > other Gammaproteobacteria > Pseudomonas)
Derived from the reference map by orthology, which does not show that the pathway is active here.
Class: Cellular Processes > Cellular community - prokaryotes

[Interactions and regulation (reference wiring, genes placed by orthology)]
  PPS_2123 [qseC]/PPS_3618 [qseC] activates PPS_2122 [qseB]/PPS_3619 [qseB] and PPS_3558 [kdpE] by phosphorylation.
  PPS_0420 [crp] induces expression of PPS_0083 [zur].

[Genes]
  PPS_4737: RNA-binding protein Hfq [K03666]
  PPS_0413: anthranilate synthase component I [K01657; EC 4.1.3.27]
  PPS_0416: anthranilate synthase component II [K01658; EC 4.1.3.27]
  PPS_1503: phospho-2-dehydro-3-deoxyheptonate aldolase [K01626; EC 2.5.1.54]
  PPS_1906: phospho-2-dehydro-3-deoxyheptonate aldolase [K01626; EC 2.5.1.54]
  PPS_2636: phospho-2-dehydro-3-deoxyheptonate aldolase [K01626; EC 2.5.1.54]
  PPS_2123: integral membrane sensor signal transduction histidine kinase [K07645; EC 2.7.13.3]
  PPS_3618: integral membrane sensor signal transduction histidine kinase [K07645; EC 2.7.13.3]
  PPS_2122: two component transcriptional regulator [K07666]
  PPS_3619: two component transcriptional regulator [K07666]
  PPS_3558: two component transcriptional regulator [K07667]
  PPS_1070: P-type conjugative transfer protein TrbJ [K20266]
  PPS_1068: P-type conjugative transfer protein TrbL [K07344]
  PPS_0408: extracellular solute-binding protein [K02055]
  PPS_1137: extracellular solute-binding protein [K02055]
  PPS_1368: ABC transporter periplasmic binding protein [K02055]
  PPS_2153: extracellular solute-binding protein [K02055]
  PPS_2402: ABC transporter substrate-binding protein [K02055]
  PPS_2536: extracellular solute-binding protein [K02055]
  PPS_3274: extracellular solute-binding protein [K02055]
  PPS_3385: hypothetical protein [K02055]
  PPS_0410: binding-protein-dependent transport systems inner membrane component [K02053]
  PPS_1134: binding-protein-dependent transport systems inner membrane component [K02053]
  PPS_1365: binding-protein-dependent transport systems inner membrane component [K02053]
  PPS_2157: binding-protein-dependent transport systems inner membrane component [K02053]
  PPS_3276: binding-protein-dependent transport systems inner membrane component [K02053]
  PPS_0409: binding-protein-dependent transport systems inner membrane component [K02054]
  PPS_1135: binding-protein-dependent transport systems inner membrane component [K02054]
  PPS_1366: binding-protein-dependent transport systems inner membrane component [K02054]
  PPS_2158: binding-protein-dependent transport systems inner membrane component [K02054]
  PPS_2403: ABC transporter permease protein [K02054]
  PPS_3275: binding-protein-dependent transport systems inner membrane component [K02054]
  PPS_0407: spermidine/putrescine ABC transporter, ATPase subunit [K02052]
  PPS_1136: spermidine/putrescine ABC transporter, ATPase subunit [K02052]
  PPS_1364: ABC transporter ATP-binding protein [K02052]
  PPS_2159: ABC transporter ATP-binding protein [K02052]
  PPS_2401: polyamine ABC transporter ATP-binding protein [K02052]
  PPS_3277: Polyamine ABC transporter ATP-binding protein [K02052]
  PPS_4122: extracellular ligand-binding receptor [K01999]
  PPS_4711: extracellular ligand-binding receptor [K01999]
  PPS_4123: inner-membrane translocator [K01997]
  PPS_4710: inner-membrane translocator [K01997]
  PPS_4124: leucine/isoleucine/valine transporter, permease subunit [K01998]
  PPS_4709: inner-membrane translocator [K01998]
  PPS_3393: acetyltransferase [K01995]
  PPS_4125: leucine/isoleucine/valine transporter, ATP-binding subunit [K01995]
  PPS_4708: branched chain amino acid ABC transporter ATP-binding protein [K01995]
  PPS_4126: branched chain amino acid ABC transporter ATP-binding protein [K01996]
  PPS_4707: branched chain amino acid ABC transporter ATP-binding protein [K01996]
  PPS_3895: acyl coenzyme [K01897; EC 6.2.1.3]
  PPS_3896: acyl coenzyme [K01897; EC 6.2.1.3]
  PPS_0420: cAMP-regulatory protein [K10914]
  PPS_0083: ferric uptake regulator family protein [K09823]
  PPS_0519: GTP cyclohydrolase II [K01497; EC 3.5.4.25]
  PPS_0511: riboflavin biosynthesis protein RibD [K11752; EC 3.5.4.26, 1.1.1.193]
  PPS_3104: conserved hypothetical protein [K09936]
  PPS_3379: hypothetical protein [K09936]
  PPS_3077: RND efflux system outer membrane lipoprotein [K18139]
  PPS_3611: RND efflux system outer membrane lipoprotein [K18139]
  PPS_4269: RND efflux system outer membrane lipoprotein [K18139]
  PPS_4427: RND efflux system outer membrane lipoprotein [K18139]
  PPS_0006: putative inner membrane protein translocase component YidC [K03217]
  PPS_0437: preprotein translocase, SecE subunit [K03073]
  PPS_0470: preprotein translocase, SecY subunit [K03076]
  PPS_0900: preprotein translocase, YajC subunit [K03210]
  PPS_4348: preprotein translocase, SecA subunit [K03070; EC 7.4.2.8]
  PPS_4956: signal recognition particle-docking protein FtsY [K03110]
  PPS_4899: preprotein translocase, SecB subunit [K03071]
  PPS_1112: signal recognition particle protein [K03106; EC 3.6.5.4]
